Organism: Kluyvera ascorbata ATCC 33433
Category: Metabolite Pathway / Metabolic
Propagated by homology from SMP0000914

Description
The synthesis of amino sugars and nucleotide sugars starts with the phosphorylation of N-Acetylmuramic acid (MurNac) through its transport from the periplasmic space to the cytoplasm. Once in the cytoplasm, MurNac and water undergo a reversible reaction catalyzed by N-acetylmuramic acid 6-phosphate etherase, producing a D-lactic acid and N-Acetyl-D-Glucosamine 6-phosphate. This latter compound can also be introduced into the cytoplasm through a phosphorylating PTS permase in the inner membrane that allows for the transport of N-Acetyl-D-glucosamine from the periplasmic space. N-Acetyl-D-Glucosamine 6-phosphate can also be obtained from chitin dependent reactions. Chitin is hydrated through a bifunctional chitinase to produce chitobiose. This in turn gets hydrated by a beta-hexosaminidase to produce N-acetyl-D-glucosamine. The latter undergoes an atp dependent phosphorylation leading to the production of N-Acetyl-D-Glucosamine 6-phosphate. N-Acetyl-D-Glucosamine 6-phosphate is then be deacetylated in order to produce Glucosamine 6-phosphate through a N-acetylglucosamine-6-phosphate deacetylase. This compound can either be isomerized or deaminated into Beta-D-fructofuranose 6-phosphate through a glucosamine-fructose-6-phosphate aminotransferase and a glucosamine-6-phosphate deaminase respectively. Glucosamine 6-phosphate undergoes a reversible reaction to glucosamine 1 phosphate through a phosphoglucosamine mutase. This compound is then acetylated through a bifunctional protein glmU to produce a N-Acetyl glucosamine 1-phosphate. N-Acetyl glucosamine 1-phosphate enters the nucleotide sugar synthesis by reacting with UTP and hydrogen ion through a bifunctional protein glmU releasing pyrophosphate and a Uridine diphosphate-N-acetylglucosamine.This compound can either be isomerized into a UDP-N-acetyl-D-mannosamine or undergo a reaction with phosphoenolpyruvic acid through UDP-N-acetylglucosamine 1-carboxyvinyltransferase releasing a phosphate and a UDP-N-Acetyl-alpha-D-glucosamine-enolpyruvate. UDP-N-acetyl-D-mannosamine undergoes a NAD dependent dehydrogenation through a UDP-N-acetyl-D-mannosamine dehydrogenase, releasing NADH, a hydrogen ion and a UDP-N-Acetyl-alpha-D-mannosaminuronate, This compound is then used in the production of enterobacterial common antigens. UDP-N-Acetyl-alpha-D-glucosamine-enolpyruvate is reduced through a NADPH dependent UDP-N-acetylenolpyruvoylglucosamine reductase, releasing a NADP and a UDP-N-acetyl-alpha-D-muramate. This compound is involved in the D-glutamine and D-glutamate metabolism.

Pathway: Amino Sugar and Nucleotide Sugar Metabolism III (SMP0432819)